One subsystem of 29361.0 (lanl/friendlyNets), a genome-scale metabolic model of Faecalimonas nexilis: 13 reactions and 45 genes.
The model file names no subsystems; reactions are grouped by the subsystem or pathway that their identifiers have in BiGG, VMH, KEGG or MetaCyc, so a group may be only a fragment of its pathway.

1. Carbon-dioxide:ammonia ligase (ADP-forming,carbamate-phosphorylating), EC 6.3.4.16, 6.3.4.16-
   H2O + 2 ATP + CO2 + NH3 → Carbamoylphosphate + 2 ADP + Phosphate + 3 H+  (cytosol)
   Genes: MCC3677912.1 or MCC3675262.1

2. L-Aspartic acid:oxygen oxidoreductase (deaminating), EC 1.4.3.16, 1.4.3.2
   O2 + H2O + L-Aspartate → NH3 + H2O2 + Oxaloacetate  (cytosol)
   Genes: MCC3678107.1 or MCC3674134.1

3. L-Aspartate:2-oxoglutarate aminotransferase, EC 2.6.1.1
   2-Oxoglutarate + L-Aspartate ⇌ L-Glutamate + Oxaloacetate  (cytosol)
   Genes: MCC3678558.1 or MCC3675649.1 or MCC3677745.1 or MCC3675775.1 or MCC3678558.1 or MCC3675635.1 or MCC3675069.1

4. L-glutamine:D-fructose-6-phosphate isomerase (deaminating), EC 2.6.1.16
   L-Glutamine + D-fructose-6-phosphate ⇌ L-Glutamate + D-Glucosamine phosphate  (cytosol)
   Genes: MCC3678071.1

5. L-Glutamate:ammonia ligase (ADP-forming), EC 6.3.1.2
   ATP + NH3 + L-Glutamate → ADP + Phosphate + L-Glutamine + H+  (cytosol)
   Genes: MCC3674902.1 or MCC3677647.1 or MCC3677915.1 or MCC3676627.1 or MCC3675124.1

6. L-aspartate:L-glutamine amido-ligase (AMP-forming), EC 6.3.5.4
   L-Glutamine + H2O + ATP + L-Aspartate → L-Asparagine + PPi + AMP + L-Glutamate + 2 H+  (cytosol)
   Genes: MCC3674772.1 or MCC3676855.1 or MCC3678968.1 or MCC3676630.1 or MCC3677866.1 or MCC3677914.1

7. L-Glutamate:NADP+ oxidoreductase (deaminating), EC 1.4.1.3, 1.4.1.4
   H2O + NADP + L-Glutamate ⇌ NADPH + NH3 + 2-Oxoglutarate + H+  (cytosol)
   Genes: MCC3675766.1 or MCC3678004.1 or MCC3677917.1 or MCC3678908.1 or MCC3676629.1 or MCC3674267.1 or MCC3674893.1 or MCC3676628.1

8. L-Glutamate:NADP+ oxidoreductase (transaminating), EC 1.4.1.13
   NADP + 2 L-Glutamate ⇌ NADPH + 2-Oxoglutarate + L-Glutamine + H+  (cytosol)
   Genes: MCC3676628.1 and (MCC3677917.1 or MCC3678908.1 or MCC3676629.1 or MCC3674267.1 or MCC3674893.1)

9. L-Glutamine amidohydrolase, EC 3.5.1.2, 3.5.1.38, 6.3.5.4
   H2O + L-Glutamine → NH3 + L-Glutamate  (cytosol)
   Genes: MCC3674175.1 or MCC3677686.1 or MCC3677419.1 or MCC3676203.1 or MCC3677909.1 or MCC3677910.1 or MCC3676204.1

10. L-Asparagine amidohydrolase, EC 3.5.1.1, 3.5.1.38
   H2O + L-Asparagine → NH3 + L-Aspartate  (cytosol)
   Genes: MCC3675164.1 or MCC3677338.1

11. L-Aspartate:ammonia ligase (AMP-forming), EC 6.3.1.1, 6.3.5.4
   ATP + NH3 + L-Aspartate → PPi + AMP + 2 H+ + L-Asparagine  (cytosol)
   Genes: MCC3677859.1 or MCC3675779.1

12. L-Citrulline:L-aspartate ligase (AMP-forming), EC 6.3.4.5
   Citrulline + ATP + L-Aspartate → PPi + AMP + 2 H+ + L-Argininosuccinate  (cytosol)
   Genes: MCC3678076.1 or MCC3676045.1

13. 2-(Nomega-L-arginino)succinate arginine-lyase (fumarate-forming), EC 4.3.2.1
   L-Argininosuccinate ⇌ L-Arginine + Fumarate  (cytosol)
   Genes: MCC3674339.1 or MCC3675274.1

Genes: MCC3678107.1, MCC3674134.1, MCC3674772.1, MCC3676855.1, MCC3678968.1, MCC3676630.1, MCC3677866.1, MCC3677914.1, MCC3674339.1, MCC3675274.1, MCC3677859.1, MCC3675779.1, MCC3678071.1, MCC3674902.1, MCC3677647.1, MCC3677915.1, MCC3676627.1, MCC3675124.1, MCC3677912.1, MCC3675262.1, MCC3674175.1, MCC3677686.1, MCC3677419.1, MCC3676203.1, MCC3677909.1, MCC3677910.1, MCC3676204.1, MCC3675766.1, MCC3678004.1, MCC3677917.1, MCC3678908.1, MCC3676629.1, MCC3674267.1, MCC3674893.1, MCC3676628.1, MCC3678558.1, MCC3675649.1, MCC3677745.1, MCC3675775.1, MCC3675635.1, MCC3675069.1, MCC3678076.1, MCC3676045.1, MCC3675164.1, MCC3677338.1

Subsystem: Alanine, aspartate and glutamate metabolism